Purine and Pyrimidine Biosynthesis in Escherichia coli str. K-12 substr. MG1655
Subsystem of NGalacModel (HelgeMonsson/MasterThesis), a genome-scale metabolic model of Escherichia coli str. K-12 substr. MG1655. It holds 29 reactions and 25 genes.
The model file names no subsystems; reactions are grouped by the subsystem or pathway that their identifiers have in BiGG, VMH, KEGG or MetaCyc, so a group may be only a fragment of its pathway.

- 5-amino-1-(5-phospho-D-ribosyl)imidazole-4-carboxylate ⇌ 5-phosphoribosyl-5-carboxyaminoimidazole in the cytosol. Phosphoribosylaminoimidazole carboxylase (mutase rxn) (EC 5.4.99.18), encoded by purE [b0523].
- L-Aspartate + Carbamoyl phosphate → N-Carbamoyl-L-aspartate + H+ + Phosphate in the cytosol. Aspartate carbamoyltransferase (EC 2.1.3.2), encoded by (pyrI [b4244] and pyrB [b4245]) or pyrB [b4245].
- (S)-Dihydroorotate + H2O ⇌ N-Carbamoyl-L-aspartate + H+ in the cytosol. Dihydroorotase (EC 3.5.2.3), encoded by pyrC [b1062].
- ATP + L-Glutamine + H2O + UTP → ADP + CTP + L-Glutamate + 2 H+ + Phosphate in the cytosol. CTP synthase (glutamine) (EC 6.3.4.2), encoded by pyrG [b2780].
- (S)-Dihydroorotate + Ubiquinone-8 → Orotate + Ubiquinol-8 in the cytosol. Dihydoorotic acid dehydrogenase (quinone8), encoded by pyrD [b0945].
- Orotidine 5'-phosphate + Diphosphate ⇌ Orotate + 5-Phospho-alpha-D-ribose 1-diphosphate in the cytosol. Orotate phosphoribosyltransferase (EC 2.4.2.10), encoded by pyrE [b3642].
- L-Glutamine + H2O + 5-Phospho-alpha-D-ribose 1-diphosphate → L-Glutamate + Diphosphate + 5-Phospho-beta-D-ribosylamine in the cytosol. Glutamine phosphoribosyldiphosphate amidotransferase (EC 2.4.2.14), encoded by purF [b2312].
- ATP + Glycine + 5-Phospho-beta-D-ribosylamine ⇌ ADP + N1-(5-Phospho-D-ribosyl)glycinamide + H+ + Phosphate in the cytosol. Phosphoribosylglycinamide synthase (EC 6.3.4.13), encoded by purD [b4005].
- 10-Formyltetrahydrofolate + N1-(5-Phospho-D-ribosyl)glycinamide ⇌ N2-Formyl-N1-(5-phospho-D-ribosyl)glycinamide + H+ + 5,6,7,8-Tetrahydrofolate in the cytosol. Phosphoribosylglycinamide formyltransferase (EC 2.1.2.2), encoded by purN [b2500].
- ATP + N2-Formyl-N1-(5-phospho-D-ribosyl)glycinamide + L-Glutamine + H2O → ADP + 2-(Formamido)-N1-(5-phospho-D-ribosyl)acetamidine + L-Glutamate + H+ + Phosphate in the cytosol. Phosphoribosylformylglycinamidine synthase (EC 6.3.5.3), encoded by purL [b2557].
- ATP + 2-(Formamido)-N1-(5-phospho-D-ribosyl)acetamidine → ADP + 5-amino-1-(5-phospho-D-ribosyl)imidazole + 2 H+ + Phosphate in the cytosol. Phosphoribosylaminoimidazole synthase (EC 6.3.3.1), encoded by purM [b2499].
- 5-amino-1-(5-phospho-D-ribosyl)imidazole + ATP + Bicarbonate → 5-phosphoribosyl-5-carboxyaminoimidazole + ADP + H+ + Phosphate in the cytosol. Phosphoribosylaminoimidazole carboxylase (EC 6.3.4.18), encoded by purK [b0522].
- 10-Formyltetrahydrofolate + 5-Amino-1-(5-Phospho-D-ribosyl)imidazole-4-carboxamide ⇌ 5-Formamido-1-(5-phospho-D-ribosyl)imidazole-4-carboxamide + 5,6,7,8-Tetrahydrofolate in the cytosol. Phosphoribosylaminoimidazolecarboxamide formyltransferase (EC 2.1.2.3), encoded by purH [b4006].
- H2O + IMP ⇌ 5-Formamido-1-(5-phospho-D-ribosyl)imidazole-4-carboxamide in the cytosol. IMP cyclohydrolase (EC 2.1.2.3, 3.5.4.10), encoded by purH [b4006].
- ATP + Formate + N1-(5-Phospho-D-ribosyl)glycinamide → ADP + N2-Formyl-N1-(5-phospho-D-ribosyl)glycinamide + H+ + Phosphate in the cytosol. GAR transformylase-T (EC 2.1.2, 2.1.2.-), encoded by purT [b1849].
- (S)-Dihydroorotate + Menaquinone 8 → Menaquinol 8 + Orotate in the cytosol. Dihydroorotic acid (menaquinone-8), encoded by pyrD [b0945].
- H+ + Orotidine 5'-phosphate → CO2 + UMP in the cytosol. Orotidine-5'-phosphate decarboxylase (EC 4.1.1.23), encoded by pyrF [b1281].
- GMP-N-?-(N-?-acetyl lysine methyl ester) 5'-phosphoramidate + H2O → GMP + N-?-acetyl lysine methyl ester in the cytosol. Purine Nucleoside Phorphoramidase, encoded by hinT [b1103].
- GMP + 2 H+ + NADPH → IMP + NADP+ + Ammonium in the cytosol. GMP reductase (EC 1.7.1.7), encoded by guaC [b0104].
- L-Aspartate + GTP + IMP → N6-(1,2-Dicarboxyethyl)-AMP + GDP + 2 H+ + Phosphate in the cytosol. Adenylosuccinate synthase (EC 6.3.4.4), encoded by purA [b4177].
- N6-(1,2-Dicarboxyethyl)-AMP ⇌ AMP + Fumarate in the cytosol. Adenylsuccinate lyase (EC 4.3.2.2), encoded by purB [b1131].
- (S)-2-[5-Amino-1-(5-phospho-D-ribosyl)imidazole-4-carboxamido]succinate ⇌ 5-Amino-1-(5-Phospho-D-ribosyl)imidazole-4-carboxamide + Fumarate in the cytosol. Adenylosuccinate lyase (EC 4.3.2.2), encoded by purB [b1131].
- (S)-Dihydroorotate + Fumarate → Orotate + Succinate in the cytosol. Fumarate dependent DHORD (EC 1.3.98.1), no gene assigned.
- H2O + IMP + NAD+ → H+ + NADH + Xanthosine 5'-phosphate in the cytosol. IMP dehydrogenase (EC 1.1.1.205), encoded by guaB [b2508].
- ATP + Ammonium + Xanthosine 5'-phosphate → AMP + GMP + 2 H+ + Diphosphate in the cytosol. GMP synthase (EC 6.3.5.2), encoded by guaA [b2507].
- ATP + L-Glutamine + H2O + Xanthosine 5'-phosphate → AMP + L-Glutamate + GMP + 2 H+ + Diphosphate in the cytosol. GMP synthase (EC 6.3.5.2), encoded by guaA [b2507].
- 5-amino-1-(5-phospho-D-ribosyl)imidazole-4-carboxylate + L-Aspartate + ATP → (S)-2-[5-Amino-1-(5-phospho-D-ribosyl)imidazole-4-carboxamido]succinate + ADP + H+ + Phosphate in the cytosol. Phosphoribosylaminoimidazolesuccinocarboxamide synthase (EC 6.3.2.6), encoded by purC [b2476].
- ATP + Pseudouridine → ADP + H+ + Pseudouridine 5 phosphate in the cytosol. Pseudouridine kinase, encoded by psuK [b2166].
- Alpha-D-Ribose 5-phosphate + Uracil ⇌ H2O + Pseudouridine 5 phosphate in the cytosol. YUMP synthetase, encoded by psuG [b2165].